Path2Models BMID000000141563: Biosynthesis of siderophore group nonribosomal peptides
Organism: Rhodospirillum centenum (strain ATCC 51521 / SW)
3 reactions and 3 genes.
The model assigns no subsystems; reactions are grouped by the KEGG pathway of their KEGG reaction, so a group may be only a fragment of its pathway. Arrows are two-way because the pipeline did not curate directions.

reaction | equation | compartment | EC | gene rule | PMID
2,3-dihydro-2,3-dihydroxybenzoate:NAD+ oxidoreductase | H(+) + NADH(2-) + 2,3-dihydroxybenzoate ⇌ 2,3-dihydroxy-2,3-dihydrobenzoate + NAD(+) | intracellular | 1.3.1.28 | MetaCyc_GHCM_2383_MONOMER | -
Isochorismate pyruvate-hydrolase | H2O + isochorismate(2-) ⇌ 2,3-dihydroxy-2,3-dihydrobenzoate + pyruvate | intracellular | 3.3.2.1 | MetaCyc_GHCM_1353_MONOMER | -
chorismate hydroxymutase | chorismate(2-) ⇌ isochorismate(2-) | intracellular | 5.4.4.2, 5.4.99.6 | MetaCyc_GHCM_99_MONOMER | -